One subsystem of Phycisphaera-mikurensis (paromita98/RECONSTRUCTION-OF-GENOME-SCALE-METABOLIC-MODEL), a genome-scale metabolic model of Phycisphaera mikurensis: 4 reactions and 1 gene.

- UTP + N-Acetyl-D-glucosamine1-phosphate <-> PPi + UDP-N-acetylglucosamine in the cytosol. UTP:N-acetyl-alpha-D-glucosamine-1-phosphate uridylyltransferase (EC 2.7.7.23), no gene assigned.
- Phosphoenolpyruvate + UDP-N-acetylglucosamine -> Phosphate + UDP-N-acetylglucosamine enolpyruvate in the cytosol. Phosphoenolpyruvate:UDP-N-acetyl-D-glucosamine 1-carboxyvinyl-transferase (EC 2.5.1.7), encoded by NC_017080_1_3376801_3378117. KEGG R00660; MetaNetX MNXR105032.
- H+ + NADH + UDP-N-acetylglucosamine enolpyruvate -> NAD + UDP-MurNAc in the cytosol. UDP-N-acetylmuramate:NADP+ oxidoreductase (EC 1.3.1.98, 1.1.1.158), no gene assigned. MetaNetX MNXR108012.
- H+ + NADPH + UDP-N-acetylglucosamine enolpyruvate -> NADP + UDP-MurNAc in the cytosol. UDP-N-acetylmuramate:NADP+ oxidoreductase (EC 1.3.1.98, 1.1.1.158), no gene assigned. MetaNetX MNXR105041.

Subsystem: peptidoglycan recycling I